ecModel_batch (SysBioChalmers/EnzymeConstrained_humanModels): Starch and sucrose metabolism
Organism: Homo sapiens
45 reactions and 16 genes.

1. Alpha-Amylase, Extracellular (Glygn2 -> Glygn4), EC 3.2.1.1
   8 H2O + glycogenin G4G7 → 8 glucose + Glycogen, Structure 4 (Glycogenin-1,6-{2[1,4-Glc], [1,4-Glc]})  (extracellular)
   Genes: SLC3A2

2. (arm)
   H2O + maltose → pmet_HMR_3989  (extracellular)
   Genes: GAA or GANC

3. (No1)
   pmet_HMR_3989 + 1.2626e-05 prot_P10253 → 2 glucose  (extracellular)
   Genes: GAA

4. (No2)
   pmet_HMR_3989 + 1.2626e-05 prot_Q8TET4 → 2 glucose  (extracellular)
   Genes: GANC

5. (No1)
   H2O [cytosol] + 2 NAD+ [cytosol] + UDP-glucose [cytosol] + 0.00012626 prot_O60701 [extracellular] → 3 H+ [cytosol] + 2 NADH [cytosol] + UDP-glucuronate [cytosol]
   Genes: UGDH

6. (No1)
   H2O + trehalose + 2.3624e-05 prot_Q32M88 → 2 glucose  (extracellular)
   Genes: PGGHG

7. (arm)
   UDP-glucose → pmet_HMR_9727  (cytosol)
   Genes: GYS1 or PPP1R3C or PPP1R3B

8. (No1)
   1.0163e-06 prot_P13807 [extracellular] + pmet_HMR_9727 [cytosol] → UDP [cytosol] + glycogen [cytosol]
   Genes: GYS1

9. (No2)
   pmet_HMR_9727 [cytosol] + 1.0163e-06 prot_Q9UQK1 [extracellular] → UDP [cytosol] + glycogen [cytosol]
   Genes: PPP1R3C

10. (No3)
   pmet_HMR_9727 [cytosol] + 1.0163e-06 prot_Q86XI6 [extracellular] → UDP [cytosol] + glycogen [cytosol]
   Genes: PPP1R3B

11. (No1)
   H2O [cytosol] + maltodecaose [cytosol] + 6.2704e-07 prot_P19961 [extracellular] → fructose [cytosol] + maltononaose [cytosol]
   Genes: AMY2B

12. (No1)
   2 H2O [cytosol] + maltononaose [cytosol] + 6.2704e-07 prot_P19961 [extracellular] → 2 fructose [cytosol] + maltoheptaose [cytosol]
   Genes: AMY2B

13. (No1)
   H2O [cytosol] + maltoheptaose [cytosol] + 2.6455e-06 prot_P19961 [extracellular] → fructose [cytosol] + maltohexaose [cytosol]
   Genes: AMY2B

14. (No1)
   H2O [cytosol] + maltohexaose [cytosol] + 6.2704e-07 prot_P19961 [extracellular] → fructose [cytosol] + maltopentaose [cytosol]
   Genes: AMY2B

15. (No1)
   H2O [cytosol] + maltopentaose [cytosol] + 2.9332e-06 prot_P19961 [extracellular] → fructose [cytosol] + maltotetraose [cytosol]
   Genes: AMY2B

16. (No1)
   H2O [cytosol] + maltotetraose [cytosol] + 6.2704e-07 prot_P19961 [extracellular] → fructose [cytosol] + maltotriose [cytosol]
   Genes: AMY2B

17. (No1)
   H2O [cytosol] + maltotriose [cytosol] + 1.0443e-05 prot_Q8TET4 [extracellular] → glucose [cytosol] + maltose [cytosol]
   Genes: GANC

18. (No1)
   H2O [cytosol] + maltose [cytosol] + 1.2626e-05 prot_Q8TET4 [extracellular] → 2 glucose [cytosol]
   Genes: GANC

19. (No1)
   H2O [lysosome] + maltotriose [lysosome] + 1.0443e-05 prot_P10253 [extracellular] → glucose [lysosome] + maltose [lysosome]
   Genes: GAA

20. (No1)
   H2O [lysosome] + maltose [lysosome] + 1.2626e-05 prot_P10253 [extracellular] → 2 glucose [lysosome]
   Genes: GAA

21. Alpha, Alpha-Trehalase (No1)
   H2O [cytosol] + trehalose [cytosol] + 2.3624e-05 prot_Q32M88 [extracellular] → 2 glucose [cytosol]
   Genes: PGGHG

22. UDPglucose Pyrophosphohydrolase (No1)
   H2O + UDP-glucose + 9.8503e-07 prot_P22413 → 2 H+ + UMP + glucose-1-phosphate  (extracellular)
   Genes: ENPP1

23. (arm)
   glycogenin + 8 UDP-glucose → pmet_HMR_5395  (cytosol)
   Genes: GYG2 or GYG1

24. (No1)
   pmet_HMR_5395 [cytosol] + 0.12143 prot_O15488 [extracellular] → glycogenin G8 [cytosol] + 8 UDP [cytosol]
   Genes: GYG2

25. (arm)
   glycogenin G8 + 3 UDP-glucose → pmet_HMR_5396  (cytosol)
   Genes: GYG2 or GYS1 or GYG1

26. (No1)
   0.045537 prot_O15488 [extracellular] + pmet_HMR_5396 [cytosol] → glycogenin G11 [cytosol] + 3 UDP [cytosol]
   Genes: GYG2

27. (No1)
   glycogenin G11 [cytosol] + 2.7778e-07 prot_Q04446 [extracellular] → glycogenin G4G7 [cytosol]
   Genes: GBE1

28. (arm)
   glycogenin G4G7 + 3 Pi → pmet_HMR_5398  (cytosol)
   Genes: PYGL or PYGB

29. (No1)
   pmet_HMR_5398 [cytosol] + 0.27778 prot_P06737 [extracellular] → 3 glucose-1-phosphate [cytosol] + glycogenin G4G4 [cytosol]
   Genes: PYGL

30. (No1)
   glycogenin G4G4 [cytosol] + 1.0808e-07 prot_P35573 [extracellular] → glycogenin G7G1 [cytosol]
   Genes: AGL

31. (No1)
   glycogenin G7G1 [cytosol] + H2O [cytosol] + 1.0808e-07 prot_P35573 [extracellular] → glucose [cytosol] + glycogenin G7 [cytosol]
   Genes: AGL

32. (arm)
   glycogenin G7 + 7 Pi → pmet_HMR_5401  (cytosol)
   Genes: PYGL or PYGB

33. (No1)
   0.27778 prot_P06737 [extracellular] + pmet_HMR_5401 [cytosol] → 7 glucose-1-phosphate [cytosol] + glycogenin [cytosol]
   Genes: PYGL

34. (No2)
   0.27778 prot_P11216 [extracellular] + pmet_HMR_5401 [cytosol] → 7 glucose-1-phosphate [cytosol] + glycogenin [cytosol]
   Genes: PYGB

35. Glycogen Phosphorylase (Amyls -> Glc-D) (arm)
   glycogenin G7 + 7 H2O → pmet_GLPASE2  (cytosol)
   Genes: PYGL or PYGB

36. Glycogen Phosphorylase (Amyls -> Glc-D) (No1)
   0.27778 prot_P06737 [extracellular] + pmet_GLPASE2 [cytosol] → 7 glucose [cytosol] + Tyr-194 Of Apo-Glycogenin Protein (Primer For Glycogen Synthesis) [cytosol]
   Genes: PYGL

37. Glycogenin Self-Glucosylation (arm)
   8 UDP-glucose + Tyr-194 Of Apo-Glycogenin Protein (Primer For Glycogen Synthesis) → pmet_GGNG  (cytosol)
   Genes: (GYS1 and GYG1) or (GYG2 and GYS1)

38. Glycogenin Self-Glucosylation (No1)
   0.12143 prot_P46976 [extracellular] + 0.12143 prot_P13807 [extracellular] + pmet_GGNG [cytosol] → glycogenin [cytosol] + 8 H+ [cytosol] + 8 UDP [cytosol]
   Genes: GYS1 and GYG1

39. Glycogenin Self-Glucosylation (No2)
   0.12143 prot_O15488 [extracellular] + 0.12143 prot_P13807 [extracellular] + pmet_GGNG [cytosol] → glycogenin [cytosol] + 8 H+ [cytosol] + 8 UDP [cytosol]
   Genes: GYG2 and GYS1

40. Glycogen Phosphorylase (Amyls -> Glc-D) (No2)
   0.27778 prot_P11216 [extracellular] + pmet_GLPASE2 [cytosol] → 7 glucose [cytosol] + Tyr-194 Of Apo-Glycogenin Protein (Primer For Glycogen Synthesis) [cytosol]
   Genes: PYGB

41. Glycogen Debranching Enzyme (No1)
   glycogenin G4G4 [cytosol] + H2O [cytosol] + 1.0808e-07 prot_P35573 [extracellular] → glucose [cytosol] + glycogenin G7 [cytosol]
   Genes: AGL

42. (No2)
   pmet_HMR_5398 [cytosol] + 0.27778 prot_P11216 [extracellular] → 3 glucose-1-phosphate [cytosol] + glycogenin G4G4 [cytosol]
   Genes: PYGB

43. (No2)
   pmet_HMR_5396 [cytosol] + 1.0163e-06 prot_P13807 [extracellular] → glycogenin G11 [cytosol] + 3 UDP [cytosol]
   Genes: GYS1

44. (No3)
   0.045537 prot_P46976 [extracellular] + pmet_HMR_5396 [cytosol] → glycogenin G11 [cytosol] + 3 UDP [cytosol]
   Genes: GYG1

45. (No2)
   pmet_HMR_5395 [cytosol] + 0.12143 prot_P46976 [extracellular] → glycogenin G8 [cytosol] + 8 UDP [cytosol]
   Genes: GYG1

Genes: SLC3A2, GAA, GANC, UGDH, PGGHG, GYG2, GYG1, GYS1, PPP1R3C, PPP1R3B, GBE1, PYGL, PYGB, AGL, AMY2B, ENPP1